Biosynthesis of cofactors - Aggregatibacter sp. oral taxon 513
KEGG pathway agj01240
Organism: Aggregatibacter sp. oral taxon 513 (Prokaryotes > Bacteria > other Gammaproteobacteria > Aggregatibacter)
The steps and any description are KEGG's general ones. This genome's genes are matched to them by orthology.
Class: Pathway map

[Heme biosynthesis, plants and bacteria, glutamate => heme (module M00121, complete in this genome)]
Step 1: L-Glutamate => L-Glutamyl-tRNA(Glu). tRNA(Glu) + L-Glutamate + ATP <=> L-Glutamyl-tRNA(Glu) + Diphosphate + AMP (R05578, EC 6.1.1.17). Catalysed by glutamyl-tRNA synthetase: gltX (J5A60_01810).
Step 2: L-Glutamyl-tRNA(Glu) => (S)-4-Amino-5-oxopentanoate. L-Glutamyl-tRNA(Glu) + NADPH + H+ <=> (S)-4-Amino-5-oxopentanoate + tRNA(Glu) + NADP+ (R04109, EC 1.2.1.70). Catalysed by glutamyl-tRNA reductase: J5A60_03460.
Step 3: (S)-4-Amino-5-oxopentanoate => 5-Aminolevulinate. 5-Aminolevulinate <=> (S)-4-Amino-5-oxopentanoate (R02272, EC 5.4.3.8). Catalysed by glutamate-1-semialdehyde 2,1-aminomutase: hemL (J5A60_05580).
Step 4: 5-Aminolevulinate => Porphobilinogen. 2 5-Aminolevulinate <=> Porphobilinogen + 2 H2O (R00036, EC 4.2.1.24). Catalysed by porphobilinogen synthase: hemB (J5A60_00315).
Step 5: Porphobilinogen => Hydroxymethylbilane. 4 Porphobilinogen + H2O <=> Hydroxymethylbilane + 4 Ammonia (R00084, EC 2.5.1.61). Catalysed by hydroxymethylbilane synthase: hemC (J5A60_07670).
Step 6: Hydroxymethylbilane => Uroporphyrinogen III. Hydroxymethylbilane <=> Uroporphyrinogen III + H2O (R03165, EC 4.2.1.75). Catalysed by uroporphyrinogen-III synthase: J5A60_07665.
Step 7: Uroporphyrinogen III => Coproporphyrinogen III. Uroporphyrinogen III <=> Coproporphyrinogen III + 4 CO2 (R03197, EC 4.1.1.37). Catalysed by uroporphyrinogen decarboxylase: hemE (J5A60_08365).
Step 8: Coproporphyrinogen III => Protoporphyrinogen IX. Coproporphyrinogen III + 2 S-Adenosyl-L-methionine <=> Protoporphyrinogen IX + 2 CO2 + 2 L-Methionine + 2 5'-Deoxyadenosine (R06895, EC 1.3.98.3). Catalysed by oxygen-independent coproporphyrinogen III oxidase: hemN (J5A60_01855).
Step 9: Protoporphyrinogen IX => Protoporphyrin. Protoporphyrinogen IX + 3 Quinone <=> Protoporphyrin + 3 Hydroquinone (R09489, EC 1.3.5.3). Catalysed by menaquinone-dependent protoporphyrinogen oxidase: hemG (J5A60_08060).
Step 10: Protoporphyrin => Heme. Protoporphyrin + Fe2+ <=> Heme + 2 H+ (R00310, EC 4.98.1.1). Catalysed by protoporphyrin/coproporphyrin ferrochelatase: hemH (J5A60_05870).

[Pimeloyl-ACP biosynthesis, BioC-BioH pathway, malonyl-ACP => pimeloyl-ACP (module M00572, complete in this genome)]
Step 1: Malonyl-[acyl-carrier protein] => Malonyl-[acp] methyl ester. S-Adenosyl-L-methionine + Malonyl-[acyl-carrier protein] <=> S-Adenosyl-L-homocysteine + Malonyl-[acp] methyl ester (R09543, EC 2.1.1.197). Catalysed by malonyl-CoA O-methyltransferase: bioC (J5A60_01630).
Step 2: Malonyl-[acp] methyl ester => 3-Ketoglutaryl-[acp] methyl ester. Malonyl-[acp] methyl ester + Malonyl-[acyl-carrier protein] <=> 3-Ketoglutaryl-[acp] methyl ester + CO2 + Acyl-carrier protein (R10115, EC 2.3.1.179, 2.3.1.41). Catalysed by 3-oxoacyl-[acyl-carrier-protein] synthase I: J5A60_00970, J5A60_00995, fabB (J5A60_02720); 3-oxoacyl-[acyl-carrier-protein] synthase II: J5A60_00985.
Step 3: 3-Ketoglutaryl-[acp] methyl ester => 3-Hydroxyglutaryl-[acp] methyl ester. 3-Ketoglutaryl-[acp] methyl ester + NADPH + H+ <=> 3-Hydroxyglutaryl-[acp] methyl ester + NADP+ (R10116, EC 1.1.1.100). Catalysed by 3-oxoacyl-[acyl-carrier protein] reductase: fabG (J5A60_00980), fabG (J5A60_01665).
Step 4: 3-Hydroxyglutaryl-[acp] methyl ester => Enoylglutaryl-[acp] methyl ester. 3-Hydroxyglutaryl-[acp] methyl ester <=> Enoylglutaryl-[acp] methyl ester + H2O (R10117, EC 4.2.1.59). Catalysed by 3-hydroxyacyl-[acyl-carrier-protein] dehydratase: fabZ (J5A60_01500).
Step 5: Enoylglutaryl-[acp] methyl ester => Glutaryl-[acp] methyl ester. Enoylglutaryl-[acp] methyl ester + NADPH + H+ <=> Glutaryl-[acp] methyl ester + NADP+ (R10118, EC 1.3.1.10). Catalysed by enoyl-[acyl-carrier protein] reductase I: J5A60_06175, J5A60_06205.
Step 6: Glutaryl-[acp] methyl ester => 3-Ketopimeloyl-[acp] methyl ester. Glutaryl-[acp] methyl ester + Malonyl-[acyl-carrier protein] <=> 3-Ketopimeloyl-[acp] methyl ester + CO2 + Acyl-carrier protein (R10119, EC 2.3.1.179, 2.3.1.41). Catalysed by 3-oxoacyl-[acyl-carrier-protein] synthase I: J5A60_00970, J5A60_00995, fabB; 3-oxoacyl-[acyl-carrier-protein] synthase II: J5A60_00985.
Step 7: 3-Ketopimeloyl-[acp] methyl ester => 3-Hydroxypimeloyl-[acp] methyl ester. 3-Ketopimeloyl-[acp] methyl ester + NADPH + H+ <=> 3-Hydroxypimeloyl-[acp] methyl ester + NADP+ (R10120, EC 1.1.1.100). Catalysed by 3-oxoacyl-[acyl-carrier protein] reductase: fabG.
Step 8: 3-Hydroxypimeloyl-[acp] methyl ester => Enoylpimeloyl-[acp] methyl ester. 3-Hydroxypimeloyl-[acp] methyl ester <=> Enoylpimeloyl-[acp] methyl ester + H2O (R10121, EC 4.2.1.59). Catalysed by 3-hydroxyacyl-[acyl-carrier-protein] dehydratase: fabZ.
Step 9: Enoylpimeloyl-[acp] methyl ester => Pimeloyl-[acyl-carrier protein] methyl ester. Enoylpimeloyl-[acp] methyl ester + NADPH + H+ <=> Pimeloyl-[acyl-carrier protein] methyl ester + NADP+ (R10122, EC 1.3.1.10). Catalysed by enoyl-[acyl-carrier protein] reductase I: J5A60_06175, J5A60_06205.
Step 10: Pimeloyl-[acyl-carrier protein] methyl ester => Pimeloyl-[acyl-carrier protein]. Pimeloyl-[acyl-carrier protein] methyl ester + H2O <=> Pimeloyl-[acyl-carrier protein] + Methanol (R09725, EC 3.1.1.85). Catalysed by pimeloyl-[acyl-carrier protein] methyl ester esterase: J5A60_01625.

[Riboflavin biosynthesis, plants and bacteria, GTP => riboflavin/FMN/FAD (module M00125, complete in this genome)]
Step 1: GTP => 2,5-Diamino-6-(5-phospho-D-ribosylamino)pyrimidin-4(3H)-one. GTP + 4 H2O <=> Formate + 2,5-Diamino-6-(5-phospho-D-ribosylamino)pyrimidin-4(3H)-one + 2 Orthophosphate (R00425, EC 3.5.4.25). Catalysed by GTP cyclohydrolase II: ribA (J5A60_03610).
Step 2: 2,5-Diamino-6-(5-phospho-D-ribosylamino)pyrimidin-4(3H)-one => 5-Amino-6-(5'-phosphoribosylamino)uracil. 2,5-Diamino-6-(5-phospho-D-ribosylamino)pyrimidin-4(3H)-one + H2O <=> 5-Amino-6-(5'-phosphoribosylamino)uracil + Ammonia (R03459, EC 3.5.4.26). Catalysed by diaminohydroxyphosphoribosylaminopyrimidine deaminase / 5-amino-6-(5-phosphoribosylamino)uracil reductase: ribD (J5A60_05385).
Step 3: 5-Amino-6-(5'-phosphoribosylamino)uracil => 5-Amino-6-(5'-phospho-D-ribitylamino)uracil. 5-Amino-6-(5'-phospho-D-ribitylamino)uracil + NADP+ <=> 5-Amino-6-(5'-phosphoribosylamino)uracil + NADPH + H+ (R03458, EC 1.1.1.193). Catalysed by diaminohydroxyphosphoribosylaminopyrimidine deaminase / 5-amino-6-(5-phosphoribosylamino)uracil reductase: ribD.
Step 4: 5-Amino-6-(5'-phospho-D-ribitylamino)uracil => 5-Amino-6-(1-D-ribitylamino)uracil. 5-Amino-6-(5'-phospho-D-ribitylamino)uracil + H2O <=> 5-Amino-6-(1-D-ribitylamino)uracil + Orthophosphate (R07280, EC 3.1.3.104). Catalysed by FMN hydrolase / 5-amino-6-(5-phospho-D-ribitylamino)uracil phosphatase: yigB (J5A60_00895).
Step 5: New starting compound: D-Ribulose 5-phosphate => L-3,4-Dihydroxybutan-2-one 4-phosphate. D-Ribulose 5-phosphate <=> L-3,4-Dihydroxybutan-2-one 4-phosphate + Formate (R07281, EC 4.1.99.12). Catalysed by 3,4-dihydroxy 2-butanone 4-phosphate synthase: J5A60_08080.
Step 6: 5-Amino-6-(1-D-ribitylamino)uracil + L-3,4-Dihydroxybutan-2-one 4-phosphate => 6,7-Dimethyl-8-(D-ribityl)lumazine. 5-Amino-6-(1-D-ribitylamino)uracil + L-3,4-Dihydroxybutan-2-one 4-phosphate <=> 6,7-Dimethyl-8-(D-ribityl)lumazine + 2 H2O + Orthophosphate (R04457, EC 2.5.1.78). Catalysed by 6,7-dimethyl-8-ribityllumazine synthase: ribE (J5A60_05225).
Step 7: 6,7-Dimethyl-8-(D-ribityl)lumazine => Riboflavin. 2 6,7-Dimethyl-8-(D-ribityl)lumazine <=> Riboflavin + 5-Amino-6-(1-D-ribitylamino)uracil (R00066, EC 2.5.1.9). Catalysed by riboflavin synthase: J5A60_04215.
Step 8: Riboflavin => FMN. ATP + Riboflavin <=> ADP + FMN (R00549, EC 2.7.1.26). Catalysed by riboflavin kinase / FMN adenylyltransferase: ribF (J5A60_07435).
Step 9: FMN => FAD. ATP + FMN <=> Diphosphate + FAD (R00161, EC 2.7.7.2). Catalysed by riboflavin kinase / FMN adenylyltransferase: ribF.

[Tetrahydrofolate biosynthesis, GTP => THF (module M00126, complete in this genome)]
Step 1: GTP => Formamidopyrimidine nucleoside triphosphate. GTP + H2O <=> Formamidopyrimidine nucleoside triphosphate (R00428, EC 3.5.4.16). Catalysed by GTP cyclohydrolase IA: folE (J5A60_04195).
Step 2: Formamidopyrimidine nucleoside triphosphate => 2,5-Diaminopyrimidine nucleoside triphosphate. Formamidopyrimidine nucleoside triphosphate + H2O <=> 2,5-Diaminopyrimidine nucleoside triphosphate + Formate (R05046, EC 3.5.4.16). Catalysed by GTP cyclohydrolase IA: folE.
Step 3: 2,5-Diaminopyrimidine nucleoside triphosphate <=> 2,5-Diamino-6-(5'-triphosphoryl-3',4'-trihydroxy-2'-oxopentyl)-amino-4-oxopyrimidine (R05048, EC 3.5.4.16). Catalysed by GTP cyclohydrolase IA: folE.
Step 4: 2,5-Diamino-6-(5'-triphosphoryl-3',4'-trihydroxy-2'-oxopentyl)-amino-4-oxopyrimidine => 7,8-Dihydroneopterin 3'-triphosphate. 7,8-Dihydroneopterin 3'-triphosphate + H2O <=> 2,5-Diamino-6-(5'-triphosphoryl-3',4'-trihydroxy-2'-oxopentyl)-amino-4-oxopyrimidine (R04639, EC 3.5.4.16). Catalysed by GTP cyclohydrolase IA: folE.
Step 5: 7,8-Dihydroneopterin 3'-triphosphate => Dihydroneopterin phosphate. 7,8-Dihydroneopterin 3'-triphosphate + H2O <=> Dihydroneopterin phosphate + Diphosphate (R04638, EC 3.6.1.67). Catalysed by dihydroneopterin triphosphate diphosphatase: nudB (J5A60_06595).
Step 6: Dihydroneopterin phosphate => 7,8-Dihydroneopterin. Reaction R04621. No gene is listed for this step.
Step 7: 7,8-Dihydroneopterin => 6-(Hydroxymethyl)-7,8-dihydropterin. 7,8-Dihydroneopterin <=> Glycolaldehyde + 6-(Hydroxymethyl)-7,8-dihydropterin (R03504, EC 4.1.2.25). Catalysed by 7,8-dihydroneopterin aldolase/epimerase/oxygenase: folB (J5A60_02010).
Step 8: 6-(Hydroxymethyl)-7,8-dihydropterin => 6-Hydroxymethyl-7,8-dihydropterin diphosphate. ATP + 6-(Hydroxymethyl)-7,8-dihydropterin <=> AMP + 6-Hydroxymethyl-7,8-dihydropterin diphosphate (R03503, EC 2.7.6.3). Catalysed by 2-amino-4-hydroxy-6-hydroxymethyldihydropteridine diphosphokinase: folK (J5A60_04150).
Step 9: From the product of step 7: 6-(Hydroxymethyl)-7,8-dihydropterin => Dihydropteroate. 6-(Hydroxymethyl)-7,8-dihydropterin + 4-Aminobenzoate <=> Dihydropteroate + H2O (R03066, EC 2.5.1.15). Catalysed by dihydropteroate synthase: folP (J5A60_03850).
Step 10: From the product of step 8: 6-Hydroxymethyl-7,8-dihydropterin diphosphate => Dihydropteroate. 6-Hydroxymethyl-7,8-dihydropterin diphosphate + 4-Aminobenzoate <=> Diphosphate + Dihydropteroate (R03067, EC 2.5.1.15). Catalysed by dihydropteroate synthase: folP.
Step 11: Dihydropteroate => Dihydrofolate. ATP + Dihydropteroate + L-Glutamate <=> ADP + Orthophosphate + Dihydrofolate (R02237, EC 6.3.2.12, 6.3.2.17). Catalysed by dihydrofolate synthase / folylpolyglutamate synthase: folC (J5A60_04365).
Step 12: Dihydrofolate <=> Tetrahydrofolate. Tetrahydrofolate + NAD+ <=> Dihydrofolate + NADH + H+ (R00936, EC 1.5.1.3). Catalysed by dihydrofolate reductase: folA (J5A60_01560). Alternatively: Tetrahydrofolate + NADP+ <=> Dihydrofolate + NADPH + H+ (R00939, EC 1.5.1.3). Catalysed by dihydrofolate reductase: folA.

[Pyrimidine ribonucleotide biosynthesis, UMP => UDP/UTP,CDP/CTP (module M00052, complete in this genome)]
Step 1: UMP <=> UDP. ATP + UMP <=> ADP + UDP (R00158, EC 2.7.4.22). Catalysed by uridylate kinase: pyrH (J5A60_01455).
Step 2: UDP <=> UTP. ATP + UDP <=> ADP + UTP (R00156, EC 2.7.4.6). Catalysed by nucleoside-diphosphate kinase: ndk (J5A60_02785).
Step 3: UTP => CTP. ATP + UTP + Ammonia <=> ADP + Orthophosphate + CTP (R00571, EC 6.3.4.2). Catalysed by CTP synthase: pyrG (J5A60_08220). Alternatively: ATP + UTP + L-Glutamine + H2O <=> ADP + Orthophosphate + CTP + L-Glutamate (R00573, EC 6.3.4.2). Catalysed by CTP synthase: pyrG.
Step 4: CTP <=> CDP. ATP + CDP <=> ADP + CTP (R00570, EC 2.7.4.6). Catalysed by nucleoside-diphosphate kinase: ndk.

[Coenzyme A biosynthesis, pantothenate => CoA (module M00120, complete in this genome)]
Step 1: Pantothenate => D-4'-Phosphopantothenate. ATP + Pantothenate <=> ADP + D-4'-Phosphopantothenate (R03018, EC 2.7.1.33). Catalysed by type I pantothenate kinase: coaA (J5A60_08720).
Step 2: D-4'-Phosphopantothenate => (R)-4'-Phosphopantothenoyl-L-cysteine. CTP + D-4'-Phosphopantothenate + L-Cysteine <=> CMP + Diphosphate + (R)-4'-Phosphopantothenoyl-L-cysteine (R04231, EC 6.3.2.5). Catalysed by phosphopantothenoylcysteine decarboxylase / phosphopantothenate---cysteine ligase: coaBC (J5A60_01210).
Step 3: (R)-4'-Phosphopantothenoyl-L-cysteine => Pantetheine 4'-phosphate. (R)-4'-Phosphopantothenoyl-L-cysteine <=> Pantetheine 4'-phosphate + CO2 (R03269, EC 4.1.1.36). Catalysed by phosphopantothenoylcysteine decarboxylase / phosphopantothenate---cysteine ligase: coaBC.
Step 4: Pantetheine 4'-phosphate => Dephospho-CoA. ATP + Pantetheine 4'-phosphate <=> Diphosphate + Dephospho-CoA (R03035, EC 2.7.7.3). Catalysed by pantetheine-phosphate adenylyltransferase: coaD (J5A60_00855).
Step 5: Dephospho-CoA => CoA. ATP + Dephospho-CoA <=> ADP + CoA (R00130, EC 2.7.1.24). Catalysed by dephospho-CoA kinase: coaE (J5A60_06980).

[Biotin biosynthesis, pimeloyl-ACP/CoA => biotin (module M00123, complete in this genome)]
Step 1: Pimeloyl-[acyl-carrier protein] => 8-Amino-7-oxononanoate. Pimeloyl-[acyl-carrier protein] + L-Alanine <=> 8-Amino-7-oxononanoate + Acyl-carrier protein + CO2 (R10124, EC 2.3.1.47). Catalysed by 8-amino-7-oxononanoate synthase: J5A60_01620.
Step 2: New starting compound: Pimeloyl-CoA => 8-Amino-7-oxononanoate. Pimeloyl-CoA + L-Alanine <=> 8-Amino-7-oxononanoate + CoA + CO2 (R03210, EC 2.3.1.47). Catalysed by 8-amino-7-oxononanoate synthase: J5A60_01620.
Step 3: 8-Amino-7-oxononanoate => 7,8-Diaminononanoate. S-Adenosyl-L-methionine + 8-Amino-7-oxononanoate <=> S-Adenosyl-4-methylthio-2-oxobutanoate + 7,8-Diaminononanoate (R03231, EC 2.6.1.62). Catalysed by adenosylmethionine---8-amino-7-oxononanoate aminotransferase: J5A60_01615.
Step 4: 7,8-Diaminononanoate => Dethiobiotin. ATP + 7,8-Diaminononanoate + CO2 <=> ADP + Orthophosphate + Dethiobiotin (R03182, EC 6.3.3.3). Catalysed by dethiobiotin synthetase: bioD (J5A60_01635), bioD (J5A60_04900).
Step 5: Dethiobiotin => Biotin. Dethiobiotin + Sulfur donor + 2 S-Adenosyl-L-methionine + 2 e- + 2 H+ <=> Biotin + 2 L-Methionine + 2 5'-Deoxyadenosine (R01078, EC 2.8.1.6). Catalysed by biotin synthase: bioB (J5A60_05925).

[Molybdenum cofactor biosynthesis, GTP => molybdenum cofactor (module M00880, complete in this genome)]
Step 1: GTP => (8S)-3',8-Cyclo-7,8-dihydroguanosine 5'-triphosphate. GTP + S-Adenosyl-L-methionine + Reduced acceptor <=> (8S)-3',8-Cyclo-7,8-dihydroguanosine 5'-triphosphate + 5'-Deoxyadenosine + L-Methionine + Acceptor (R09394, EC 4.1.99.22). Catalysed by GTP 3',8-cyclase: moaA (J5A60_04940).
Step 2: (8S)-3',8-Cyclo-7,8-dihydroguanosine 5'-triphosphate => Precursor Z. (8S)-3',8-Cyclo-7,8-dihydroguanosine 5'-triphosphate + H2O <=> Precursor Z + Diphosphate (R11372, EC 4.6.1.17). Catalysed by cyclic pyranopterin monophosphate synthase: moaC (J5A60_04935).
Step 3: Precursor Z => Molybdopterin. Precursor Z + 2 Thiocarboxy-[sulfur-carrier protein] <=> Molybdopterin + 2 Sulfur-carrier protein (R09395, EC 2.8.1.12). Catalysed by molybdopterin synthase catalytic subunit: moaE (J5A60_04925).
Step 4: Molybdopterin => Adenylated molybdopterin. ATP + Molybdopterin <=> Diphosphate + Adenylated molybdopterin (R09726, EC 2.7.7.75). Catalysed by molybdopterin adenylyltransferase: mog (J5A60_01540).
Step 5: Adenylated molybdopterin => Molybdoenzyme molybdenum cofactor. Adenylated molybdopterin + Molybdate <=> Molybdoenzyme molybdenum cofactor + AMP + H2O (R09735, EC 2.10.1.1). Catalysed by molybdopterin molybdotransferase: moeA (J5A60_04190).

[Adenine ribonucleotide biosynthesis, IMP => ADP,ATP (module M00049, complete in this genome)]
Step 1: IMP => N6-(1,2-Dicarboxyethyl)-AMP. GTP + IMP + L-Aspartate <=> GDP + Orthophosphate + N6-(1,2-Dicarboxyethyl)-AMP (R01135, EC 6.3.4.4). Catalysed by adenylosuccinate synthase: purA (J5A60_02860).
Step 2: N6-(1,2-Dicarboxyethyl)-AMP => AMP. N6-(1,2-Dicarboxyethyl)-AMP <=> Fumarate + AMP (R01083, EC 4.3.2.2). Catalysed by adenylosuccinate lyase: purB (J5A60_07815).
Step 3: AMP => ADP. ATP + AMP <=> 2 ADP (R00127, EC 2.7.4.3). Catalysed by adenylate kinase: adk (J5A60_05805).
Step 4: ADP => ATP. ATP + NDP <=> ADP + Nucleoside triphosphate (R00331, EC 2.7.4.6). Catalysed by nucleoside-diphosphate kinase: ndk.

[Lipoic acid biosynthesis, plants and bacteria, octanoyl-ACP => dihydrolipoyl-E2/H (module M00881, complete in this genome)]
Step 1: Octanoyl-[acp] => [Lipoyl-carrier protein E2]-N6-octanoyl-L-lysine. Octanoyl-[acp] + Lipoyl-carrier protein E2 <=> [Lipoyl-carrier protein E2]-N6-octanoyl-L-lysine + Acyl-carrier protein (R12427, EC 2.3.1.181). Catalysed by lipoyl(octanoyl) transferase: lipB (J5A60_01725).
Step 2: [Lipoyl-carrier protein E2]-N6-octanoyl-L-lysine => Enzyme N6-(dihydrolipoyl)lysine. [Lipoyl-carrier protein E2]-N6-octanoyl-L-lysine + [Fe-S] cluster scaffold protein carrying a [4Fe-4S]2+ cluster + 2 S-Adenosyl-L-methionine + 2 Reduced [2Fe-2S] ferredoxin + 8 H+ <=> Enzyme N6-(dihydrolipoyl)lysine + [Fe-S] cluster scaffold protein + 2 Hydrogen sulfide + 4 Fe2+ + 2 L-Methionine + 2 5'-Deoxyadenosine + 2 Oxidized [2Fe-2S] ferredoxin (R12423, EC 2.8.1.8). Catalysed by lipoyl synthase: lipA (J5A60_01730).
Step 3: From the substrate of step 1: Octanoyl-[acp] => [Glycine cleavage system H]-N6-octanoyl-L-lysine. Octanoyl-[acp] + Glycine cleavage system H <=> [Glycine cleavage system H]-N6-octanoyl-L-lysine + Acyl-carrier protein (R12428, EC 2.3.1.181). Catalysed by lipoyl(octanoyl) transferase: lipB.
Step 4: [Glycine cleavage system H]-N6-octanoyl-L-lysine => Dihydrolipoylprotein. [Glycine cleavage system H]-N6-octanoyl-L-lysine + [Fe-S] cluster scaffold protein carrying a [4Fe-4S]2+ cluster + 2 S-Adenosyl-L-methionine + 2 Reduced [2Fe-2S] ferredoxin + 8 H+ <=> Dihydrolipoylprotein + [Fe-S] cluster scaffold protein + 2 Hydrogen sulfide + 4 Fe2+ + 2 L-Methionine + 2 5'-Deoxyadenosine + 2 Oxidized [2Fe-2S] ferredoxin (R12424, EC 2.8.1.8). Catalysed by lipoyl synthase: lipA.

[Menaquinone biosynthesis, chorismate (+ polyprenyl-PP) => menaquinol (module M00116, partly present)]
Step 1: Chorismate <=> Isochorismate (R01717, EC 5.4.4.2). Catalysed by menaquinone-specific isochorismate synthase: J5A60_01975.
Step 2: Isochorismate => 2-Succinyl-5-enolpyruvyl-6-hydroxy-3-cyclohexene-1-carboxylate. Isochorismate + 2-Oxoglutarate <=> 2-Succinyl-5-enolpyruvyl-6-hydroxy-3-cyclohexene-1-carboxylate + CO2 (R08165, EC 2.2.1.9). Catalysed by 2-succinyl-5-enolpyruvyl-6-hydroxy-3-cyclohexene-1-carboxylate synthase: J5A60_01970.
Step 3: 2-Succinyl-5-enolpyruvyl-6-hydroxy-3-cyclohexene-1-carboxylate => (1R,6R)-6-Hydroxy-2-succinylcyclohexa-2,4-diene-1-carboxylate. 2-Succinyl-5-enolpyruvyl-6-hydroxy-3-cyclohexene-1-carboxylate <=> (1R,6R)-6-Hydroxy-2-succinylcyclohexa-2,4-diene-1-carboxylate + Pyruvate (R08166, EC 4.2.99.20). Catalysed by 2-succinyl-6-hydroxy-2,4-cyclohexadiene-1-carboxylate synthase: menH (J5A60_01965).
Step 4: (1R,6R)-6-Hydroxy-2-succinylcyclohexa-2,4-diene-1-carboxylate => 2-Succinylbenzoate. 2-Succinylbenzoate + H2O <=> (1R,6R)-6-Hydroxy-2-succinylcyclohexa-2,4-diene-1-carboxylate (R04031, EC 4.2.1.113). Catalysed by o-succinylbenzoate synthase: menC (J5A60_01875).
Step 5: 2-Succinylbenzoate => 2-Succinylbenzoyl-CoA. ATP + 2-Succinylbenzoate + CoA <=> AMP + Diphosphate + 2-Succinylbenzoyl-CoA (R04030, EC 6.2.1.26). Catalysed by o-succinylbenzoate---CoA ligase: menE (J5A60_03310).
Step 6: 2-Succinylbenzoyl-CoA => 1,4-Dihydroxy-2-naphthoyl-CoA. 2-Succinylbenzoyl-CoA <=> 1,4-Dihydroxy-2-naphthoyl-CoA + H2O (R07263, EC 4.1.3.36). Catalysed by naphthoate synthase: menB (J5A60_01870).
Step 7: 1,4-Dihydroxy-2-naphthoyl-CoA => 1,4-Dihydroxy-2-naphthoate. 1,4-Dihydroxy-2-naphthoyl-CoA + H2O <=> 1,4-Dihydroxy-2-naphthoate + CoA (R07262, EC 3.1.2.28). Catalysed by 1,4-dihydroxy-2-naphthoyl-CoA hydrolase: J5A60_05865.
Step 8: 1,4-Dihydroxy-2-naphthoate + all-trans-Polyprenyl diphosphate => Demethylmenaquinol. all-trans-Polyprenyl diphosphate + 1,4-Dihydroxy-2-naphthoate <=> Demethylmenaquinol + Diphosphate + CO2 (R10757, EC 2.5.1.74). Catalysed by 1,4-dihydroxy-2-naphthoate polyprenyltransferase: J5A60_06895.
Step 9: Demethylmenaquinol => Menaquinol. Reaction R09736. No gene is listed for this step.

[De novo pyrimidine biosynthesis, glutamine (+ PRPP) => UMP (module M00051, partly present)]
Step 1: L-Glutamine => Carbamoyl phosphate. Reaction R00575. No gene is listed for this step.
Step 2: Carbamoyl phosphate => N-Carbamoyl-L-aspartate. Reaction R01397. No gene is listed for this step.
Step 3: N-Carbamoyl-L-aspartate => (S)-Dihydroorotate. Reaction R01993. No gene is listed for this step.
Step 4: (S)-Dihydroorotate => Orotate. (S)-Dihydroorotate + Quinone <=> Orotate + Hydroquinone (R01868, EC 1.3.5.2). Catalysed by dihydroorotate dehydrogenase: pyrD (J5A60_04695).
Step 5: Orotate + 5-Phospho-alpha-D-ribose 1-diphosphate => Orotidine 5'-phosphate. Orotidine 5'-phosphate + Diphosphate <=> Orotate + 5-Phospho-alpha-D-ribose 1-diphosphate (R01870, EC 2.4.2.10). Catalysed by orotate phosphoribosyltransferase: pyrE (J5A60_07860).
Step 6: Orotidine 5'-phosphate => UMP. Orotidine 5'-phosphate <=> UMP + CO2 (R00965, EC 4.1.1.23). Catalysed by orotidine-5'-phosphate decarboxylase: pyrF (J5A60_03265).

[C1-unit interconversion, prokaryotes (module M00140, partly present)]
Step 1: Tetrahydrofolate => 5,10-Methylenetetrahydrofolate. 5,10-Methylenetetrahydrofolate + Glycine + H2O <=> Tetrahydrofolate + L-Serine (R00945, EC 2.1.2.1). Catalysed by glycine hydroxymethyltransferase: J5A60_06445.
Step 2: 5,10-Methylenetetrahydrofolate <=> 5,10-Methenyltetrahydrofolate. 5,10-Methylenetetrahydrofolate + NADP+ <=> 5,10-Methenyltetrahydrofolate + NADPH (R01220, EC 1.5.1.5). Catalysed by methylenetetrahydrofolate dehydrogenase (NADP+) / methenyltetrahydrofolate cyclohydrolase: folD (J5A60_00605).
Step 3: 5,10-Methenyltetrahydrofolate <=> 10-Formyltetrahydrofolate. 5,10-Methenyltetrahydrofolate + H2O <=> 10-Formyltetrahydrofolate + H+ (R01655, EC 3.5.4.9). Catalysed by methylenetetrahydrofolate dehydrogenase (NADP+) / methenyltetrahydrofolate cyclohydrolase: folD.
Step 4: 10-Formyltetrahydrofolate => Tetrahydrofolate. Reaction R00943. No gene is listed for this step.

[Thiamine biosynthesis, archaea, AIR (+ NAD+) => TMP/TPP (module M00896, partly present)]
Step 1: Glycine + NAD+ => ADP-5-ethyl-4-methylthiazole-2-carboxylate. Reaction R12026. No gene is listed for this step.
Step 2: ADP-5-ethyl-4-methylthiazole-2-carboxylate => 2-(2-Carboxy-4-methylthiazol-5-yl)ethyl phosphate. Reaction R10711. No gene is listed for this step.
Step 3: New starting compound: Aminoimidazole ribotide => 4-Amino-2-methyl-5-(phosphooxymethyl)pyrimidine. Reaction R03472. No gene is listed for this step.
Step 4: 4-Amino-2-methyl-5-(phosphooxymethyl)pyrimidine => 4-Amino-5-hydroxymethyl-2-methylpyrimidine diphosphate. ATP + 4-Amino-2-methyl-5-(phosphooxymethyl)pyrimidine <=> ADP + 4-Amino-5-hydroxymethyl-2-methylpyrimidine diphosphate (R04509, EC 2.7.4.7). Catalysed by hydroxymethylpyrimidine/phosphomethylpyrimidine kinase: thiD (J5A60_05945).
Step 5: 4-Amino-5-hydroxymethyl-2-methylpyrimidine diphosphate + 2-(2-Carboxy-4-methylthiazol-5-yl)ethyl phosphate => Thiamin monophosphate. 4-Amino-5-hydroxymethyl-2-methylpyrimidine diphosphate + 2-(2-Carboxy-4-methylthiazol-5-yl)ethyl phosphate <=> Thiamin monophosphate + Diphosphate + CO2 (R10712, EC 2.5.1.3). Catalysed by thiamine-phosphate pyrophosphorylase: thiE (J5A60_08225).
Step 6: Thiamin monophosphate => Thiamin diphosphate. ATP + Thiamin monophosphate <=> ADP + Thiamin diphosphate (R00617, EC 2.7.4.16). Catalysed by thiamine-monophosphate kinase: thiL (J5A60_05215).

[Glutathione biosynthesis, glutamate => glutathione (module M00118, partly present)]
Step 1: L-Glutamate => gamma-L-Glutamyl-L-cysteine. ATP + L-Glutamate + L-Cysteine <=> ADP + Orthophosphate + gamma-L-Glutamyl-L-cysteine (R00894, EC 6.3.2.2). Catalysed by glutamate---cysteine ligase: gshAB (J5A60_06855).
Step 2: gamma-L-Glutamyl-L-cysteine => Glutathione. ATP + gamma-L-Glutamyl-L-cysteine + Glycine <=> ADP + Orthophosphate + Glutathione (R00497, EC 6.3.2.3). Catalysed by glutamate---cysteine ligase / glutathione synthase: gshAB.

[Further reactions]
* Uroporphyrinogen III => Precorrin 2. 2 S-Adenosyl-L-methionine + Uroporphyrinogen III <=> 2 S-Adenosyl-L-homocysteine + Precorrin 2 (R03194, EC 2.1.1.107). Catalysed by uroporphyrin-III C-methyltransferase: J5A60_07660.
* Adenylyl-[sulfur-carrier protein] => Thiocarboxy-[sulfur-carrier protein]. [Enzyme]-S-sulfanylcysteine + Adenylyl-[sulfur-carrier protein] + Reduced acceptor <=> AMP + Thiocarboxy-[sulfur-carrier protein] + [Enzyme]-cysteine + Acceptor (R07461, EC 2.8.1.4). Catalysed by tRNA uracil 4-sulfurtransferase: thiI (J5A60_04955).
* Chorismate <=> 4-Hydroxybenzoate. 4-Hydroxybenzoate + Pyruvate <=> Chorismate (R01302, EC 4.1.3.40). Catalysed by chorismate lyase: J5A60_02350.
* Coproporphyrin III => Fe-coproporphyrin III. Fe-coproporphyrin III + 2 H+ <=> Coproporphyrin III + Fe2+ (R11329, EC 4.99.1.9). Catalysed by protoporphyrin/coproporphyrin ferrochelatase: hemH.
* D-Fructose 6-phosphate => D-Mannose 6-phosphate. D-Mannose 6-phosphate <=> D-Fructose 6-phosphate (R00772, EC 5.3.1.8). Catalysed by mannose-6-phosphate isomerase: manA (J5A60_03435).
* D-Glucose 1-phosphate => UDP-glucose. UTP + D-Glucose 1-phosphate <=> Diphosphate + UDP-glucose (R00289, EC 2.7.7.9). Catalysed by UTP--glucose-1-phosphate uridylyltransferase: galU (J5A60_08255).
* 2-Oxo-3-hydroxy-4-phosphobutanoate <=> O-Phospho-4-hydroxy-L-threonine. O-Phospho-4-hydroxy-L-threonine + 2-Oxoglutarate <=> 2-Oxo-3-hydroxy-4-phosphobutanoate + L-Glutamate (R05085, EC 2.6.1.52). Catalysed by phosphoserine aminotransferase: serC (J5A60_06315).
* L-Valine <=> 3-Methyl-2-oxobutanoic acid. L-Valine + 2-Oxoglutarate <=> 3-Methyl-2-oxobutanoic acid + L-Glutamate (R01214, EC 2.6.1.42). Catalysed by branched-chain amino acid aminotransferase: J5A60_05405.
* 3-Aminopropanal => beta-Alanine. 3-Aminopropanal + NAD+ + H2O <=> beta-Alanine + NADH + H+ (R00904, EC 1.2.1.3). Catalysed by aldehyde dehydrogenase (NAD+): J5A60_04960.
* 8-Amino-7-(carboxyamino)nonanoate => Dethiobiotin. 8-Amino-7-(carboxyamino)nonanoate + ATP <=> Dethiobiotin + ADP + Orthophosphate (R12934, EC 6.3.3.3). Catalysed by dethiobiotin synthetase: bioD.
* Chorismate => 4-Amino-4-deoxychorismate. Chorismate + L-Glutamine <=> 4-Amino-4-deoxychorismate + L-Glutamate (R01716, EC 2.6.1.85). Catalysed by para-aminobenzoate synthetase component II: J5A60_04055; para-aminobenzoate synthetase component I: J5A60_04050.
* 4-Amino-4-deoxychorismate => 4-Aminobenzoate. 4-Amino-4-deoxychorismate <=> 4-Aminobenzoate + Pyruvate (R05553, EC 4.1.3.38). Catalysed by 4-amino-4-deoxychorismate lyase: J5A60_04045.
* Phylloquinone => Phylloquinol. Phylloquinone + NADH + H+ <=> Phylloquinol + NAD+ (R03816, EC 1.6.5.2). Catalysed by NAD(P)H dehydrogenase (quinone): J5A60_05520; NAD(P)H dehydrogenase (quinone): J5A60_00265.
* GTP => 7,8-Dihydroneopterin 3'-triphosphate. GTP + H2O <=> 7,8-Dihydroneopterin 3'-triphosphate + Formate (R00424, EC 3.5.4.16). Catalysed by GTP cyclohydrolase IA: folE.
* 4-Methyl-5-(2-phosphooxyethyl)thiazole + 4-Amino-5-hydroxymethyl-2-methylpyrimidine diphosphate => Thiamin monophosphate. 4-Amino-5-hydroxymethyl-2-methylpyrimidine diphosphate + 4-Methyl-5-(2-phosphooxyethyl)thiazole <=> Diphosphate + Thiamin monophosphate (R03223, EC 2.5.1.3). Catalysed by thiamine-phosphate pyrophosphorylase: thiE.
* Menaquinone => Menaquinol. Menaquinone + H+ + NADH <=> Menaquinol + NAD+ (R02964, EC 1.6.5.2). Catalysed by NAD(P)H dehydrogenase (quinone): J5A60_05520; NAD(P)H dehydrogenase (quinone): J5A60_00265.
* NAD+ => NADP+. ATP + NAD+ <=> ADP + NADP+ (R00104, EC 2.7.1.23). Catalysed by NAD+ kinase: J5A60_02695.
* Dihydrofolate <=> Folate. Dihydrofolate + NAD+ <=> Folate + NADH + H+ (R02235, EC 1.5.1.3). Catalysed by dihydrofolate reductase: folA.
* Folate => Tetrahydrofolate. Tetrahydrofolate + 2 NAD+ <=> Folate + 2 NADH + 2 H+ (R00937, EC 1.5.1.3). Catalysed by dihydrofolate reductase: folA.
* Tetrahydrofolate <=> THF-L-glutamate. ATP + Tetrahydrofolate + L-Glutamate <=> ADP + Orthophosphate + THF-L-glutamate (R00942, EC 6.3.2.17). Catalysed by dihydrofolate synthase / folylpolyglutamate synthase: folC.
* Folate => Tetrahydrofolate. Tetrahydrofolate + 2 NADP+ <=> Folate + 2 NADPH + 2 H+ (R00940, EC 1.5.1.3). Catalysed by dihydrofolate reductase: folA.
* Dihydrofolate <=> Folate. Dihydrofolate + NADP+ <=> Folate + NADPH + H+ (R02236, EC 1.5.1.3). Catalysed by dihydrofolate reductase: folA.
* Thiamine => 5-(2-Hydroxyethyl)-4-methylthiazole + 4-Amino-5-hydroxymethyl-2-methylpyrimidine. Thiamine + H2O <=> 4-Amino-5-hydroxymethyl-2-methylpyrimidine + 5-(2-Hydroxyethyl)-4-methylthiazole + H+ (R02133, EC 3.5.99.2). Catalysed by thiaminase (transcriptional activator TenA): tenA (J5A60_07420).
* 4-Amino-5-hydroxymethyl-2-methylpyrimidine => 4-Amino-2-methyl-5-(phosphooxymethyl)pyrimidine. ATP + 4-Amino-5-hydroxymethyl-2-methylpyrimidine <=> ADP + 4-Amino-2-methyl-5-(phosphooxymethyl)pyrimidine (R03471, EC 2.7.1.49). Catalysed by hydroxymethylpyrimidine/phosphomethylpyrimidine kinase: thiD.
* Enzyme N6-(dihydrolipoyl)lysine <=> Enzyme N6-(lipoyl)lysine. Enzyme N6-(dihydrolipoyl)lysine + NAD+ <=> Enzyme N6-(lipoyl)lysine + NADH + H+ (R07618, EC 1.8.1.4). Catalysed by dihydrolipoyl dehydrogenase: lpdA (J5A60_04035).
* Pyridoxal <=> Pyridoxal phosphate. ATP + Pyridoxal <=> ADP + Pyridoxal phosphate (R00174, EC 2.7.1.35). Catalysed by pyridoxine kinase: pdxY (J5A60_05775).
* L-Methionine => S-Adenosyl-L-methionine. Orthophosphate + Diphosphate + S-Adenosyl-L-methionine <=> ATP + L-Methionine + H2O (R00177, EC 2.5.1.6). Catalysed by S-adenosylmethionine synthetase: metK (J5A60_01955).
* Pyridoxine <=> Pyridoxine phosphate. ATP + Pyridoxine <=> ADP + Pyridoxine phosphate (R01909, EC 2.7.1.35). Catalysed by pyridoxine kinase: pdxY.
* L-Cysteine => [Enzyme]-S-sulfanylcysteine. [Enzyme]-cysteine + L-Cysteine <=> [Enzyme]-S-sulfanylcysteine + L-Alanine (R07460, EC 2.8.1.7). Catalysed by cysteine desulfurase: J5A60_02830.
* 7,8-Dihydrobiopterin => Tetrahydrobiopterin. Tetrahydrobiopterin + NADP+ <=> 7,8-Dihydrobiopterin + NADPH + H+ (R11765, EC 1.5.1.3). Catalysed by dihydrofolate reductase: folA.
* THF-polyglutamate <=> THF-polyglutamate. ATP + THF-polyglutamate(n) + L-Glutamate <=> ADP + Orthophosphate + THF-polyglutamate(n+1) (R04241, EC 6.3.2.17). Catalysed by dihydrofolate synthase / folylpolyglutamate synthase: folC.

[Modules complete in this genome]
* Riboflavin biosynthesis, plants and bacteria, GTP => riboflavin/FMN/FAD (M00125)
* Tetrahydrofolate biosynthesis, GTP => THF (M00126)
* Adenine ribonucleotide biosynthesis, IMP => ADP,ATP (M00049)
* Pyrimidine ribonucleotide biosynthesis, UMP => UDP/UTP,CDP/CTP (M00052)
* Coenzyme A biosynthesis, pantothenate => CoA (M00120)
* Heme biosynthesis, plants and bacteria, glutamate => heme (M00121)
* Biotin biosynthesis, pimeloyl-ACP/CoA => biotin (M00123)
* Pimeloyl-ACP biosynthesis, BioC-BioH pathway, malonyl-ACP => pimeloyl-ACP (M00572)
* Lipoic acid biosynthesis, plants and bacteria, octanoyl-ACP => dihydrolipoyl-E2/H (M00881)
* Molybdenum cofactor biosynthesis, GTP => molybdenum cofactor (M00880)
